One subsystem of filtered-Reactions.tbl (DriesClose/Validation-PaRMMoSaHN), a genome-scale metabolic model of an organism or community that the file does not name: 8 reactions and 10 genes.

- H2O + 2 ATP + L-Glutamine + H2CO3 → Phosphate + 2 H+ + 2 ADP + L-Glutamate + Carbamoylphosphate in the cytosol. hydrogen-carbonate:L-glutamine amido-ligase (ADP-forming, carbamate-phosphorylating) (EC 6.3.5.5, 2.7.2.9), encoded by HFBJIN_00190 and HFBJIN_00195.
- L-Glutamate + Acetyl-CoA → H+ + CoA + N-Acetyl-L-glutamate in the cytosol. Acetyl-CoA:L-glutamate N-acetyltransferase (EC 2.3.1.1), encoded by HFBJIN_22975.
- ATP + N-Acetyl-L-glutamate ⇌ ADP + n-acetylglutamyl-phosphate in the cytosol. ATP:N-acetyl-L-glutamate 5-phosphotransferase (EC 2.7.2.8), encoded by HFBJIN_22980.
- Phosphate + NADP + 2-Acetamido-5-oxopentanoate ⇌ H+ + NADPH + n-acetylglutamyl-phosphate in the cytosol. N-acetyl-L-glutamate-5-semialdehyde:NADP+ 5-oxidoreductase (phosphrylating) (EC 1.2.1.38), encoded by HFBJIN_22970.
- 2-Oxoglutarate + N-Acetylornithine ⇌ L-Glutamate + 2-Acetamido-5-oxopentanoate in the cytosol. N2-Acetyl-L-ornithine:2-oxoglutarate aminotransferase (EC 2.6.1.11, 2.6.1.69), encoded by HFBJIN_22345 or HFBJIN_22985 or HFBJIN_25260.
- ATP + L-Aspartate + Citrulline → PPi + 2 H+ + AMP + L-Argininosuccinate in the cytosol. L-Citrulline:L-aspartate ligase (AMP-forming) (EC 6.3.4.5), encoded by HFBJIN_22960.
- L-Argininosuccinate ⇌ Fumarate + L-Arginine in the cytosol. 2-(Nomega-L-arginino)succinate arginine-lyase (fumarate-forming) (EC 4.3.2.1), encoded by HFBJIN_22965.
- NH3 + 2 ATP + H2CO3 → Phosphate + 2 H+ + 2 ADP + Carbamoylphosphate in the cytosol. rxn07456 (EC 6.3.5.5, 2.7.2.9), encoded by HFBJIN_00190 and HFBJIN_00195.

Subsystem: L-arginine biosynthesis III (via N-acetyl-L-citrulline)